# Fatty acid degradation - Xanthomonas sp. CPBF 426
KEGG pathway xaz00071
Organism: Xanthomonas sp. CPBF 426 (Prokaryotes > Bacteria > other Gammaproteobacteria > Xanthomonas)
Projected from a reference pathway through KEGG orthologs, so not all of it need apply to this organism.
Only part of this genome's gene assignments is listed here.
Class: Metabolism > Lipid metabolism

[beta-Oxidation (module M00087, complete in this genome)]
1) Palmitoyl-CoA => trans-Hexadec-2-enoyl-CoA. Reaction R01279.
2) trans-Hexadec-2-enoyl-CoA <=> (S)-3-Hydroxyhexadecanoyl-CoA. (S)-3-Hydroxyhexadecanoyl-CoA <=> trans-Hexadec-2-enoyl-CoA + H2O (R04738, EC 4.2.1.17). Catalysed by 3-hydroxyacyl-CoA dehydrogenase / enoyl-CoA hydratase / 3-hydroxybutyryl-CoA epimerase: XSP_001352.
3) (S)-3-Hydroxyhexadecanoyl-CoA <=> 3-Oxopalmitoyl-CoA. (S)-3-Hydroxyhexadecanoyl-CoA + NAD+ <=> 3-Oxopalmitoyl-CoA + NADH + H+ (R04737, EC 1.1.1.35). Catalysed by 3-hydroxyacyl-CoA dehydrogenase / enoyl-CoA hydratase / 3-hydroxybutyryl-CoA epimerase: XSP_001352.
4) 3-Oxopalmitoyl-CoA <=> Tetradecanoyl-CoA + Acetyl-CoA. Reaction R03991.
5) Tetradecanoyl-CoA => trans-Tetradec-2-enoyl-CoA. Reaction R03990.
6) trans-Tetradec-2-enoyl-CoA <=> (S)-3-Hydroxytetradecanoyl-CoA. (S)-3-Hydroxytetradecanoyl-CoA <=> trans-Tetradec-2-enoyl-CoA + H2O (R04740, EC 4.2.1.17). Catalysed by 3-hydroxyacyl-CoA dehydrogenase / enoyl-CoA hydratase / 3-hydroxybutyryl-CoA epimerase: XSP_001352.
7) (S)-3-Hydroxytetradecanoyl-CoA <=> 3-Oxotetradecanoyl-CoA. (S)-3-Hydroxytetradecanoyl-CoA + NAD+ <=> 3-Oxotetradecanoyl-CoA + NADH (R04739, EC 1.1.1.35). Catalysed by 3-hydroxyacyl-CoA dehydrogenase / enoyl-CoA hydratase / 3-hydroxybutyryl-CoA epimerase: XSP_001352.
8) 3-Oxotetradecanoyl-CoA <=> Lauroyl-CoA + Acetyl-CoA. Reaction R03858.
9) Lauroyl-CoA => 2-trans-Dodecenoyl-CoA. Reaction R03857.
10) 2-trans-Dodecenoyl-CoA <=> (S)-3-Hydroxydodecanoyl-CoA. (S)-3-Hydroxydodecanoyl-CoA <=> 2-trans-Dodecenoyl-CoA + H2O (R04170, EC 4.2.1.17). Catalysed by 3-hydroxyacyl-CoA dehydrogenase / enoyl-CoA hydratase / 3-hydroxybutyryl-CoA epimerase: XSP_001352.
11) (S)-3-Hydroxydodecanoyl-CoA <=> 3-Oxododecanoyl-CoA. (S)-3-Hydroxydodecanoyl-CoA + NAD+ <=> 3-Oxododecanoyl-CoA + NADH + H+ (R04741, EC 1.1.1.35). Catalysed by 3-hydroxyacyl-CoA dehydrogenase / enoyl-CoA hydratase / 3-hydroxybutyryl-CoA epimerase: XSP_001352.
12) 3-Oxododecanoyl-CoA <=> Decanoyl-CoA + Acetyl-CoA. Reaction R04742.
13) Decanoyl-CoA => trans-Dec-2-enoyl-CoA. Reaction R04754.
14) trans-Dec-2-enoyl-CoA <=> (S)-Hydroxydecanoyl-CoA. (S)-Hydroxydecanoyl-CoA <=> trans-Dec-2-enoyl-CoA + H2O (R04744, EC 4.2.1.17). Catalysed by 3-hydroxyacyl-CoA dehydrogenase / enoyl-CoA hydratase / 3-hydroxybutyryl-CoA epimerase: XSP_001352.
15) (S)-Hydroxydecanoyl-CoA <=> 3-Oxodecanoyl-CoA. Reaction R04743.
16) 3-Oxodecanoyl-CoA <=> Octanoyl-CoA + Acetyl-CoA. Reaction R03778.
17) Octanoyl-CoA => trans-Oct-2-enoyl-CoA. Reaction R03777.
18) trans-Oct-2-enoyl-CoA <=> (S)-3-Hydroxyoctanoyl-CoA. (S)-3-Hydroxyoctanoyl-CoA <=> trans-Oct-2-enoyl-CoA + H2O (R04746, EC 4.2.1.17). Catalysed by 3-hydroxyacyl-CoA dehydrogenase / enoyl-CoA hydratase / 3-hydroxybutyryl-CoA epimerase: XSP_001352.
19) (S)-3-Hydroxyoctanoyl-CoA <=> 3-Oxooctanoyl-CoA. (S)-3-Hydroxyoctanoyl-CoA + NAD+ <=> 3-Oxooctanoyl-CoA + NADH + H+ (R04745, EC 1.1.1.35). Catalysed by 3-hydroxyacyl-CoA dehydrogenase / enoyl-CoA hydratase / 3-hydroxybutyryl-CoA epimerase: XSP_001352.
20) 3-Oxooctanoyl-CoA <=> Hexanoyl-CoA + Acetyl-CoA. Reaction R04747.
21) Hexanoyl-CoA => trans-Hex-2-enoyl-CoA. Reaction R04751.
22) trans-Hex-2-enoyl-CoA <=> (S)-Hydroxyhexanoyl-CoA. (S)-Hydroxyhexanoyl-CoA <=> trans-Hex-2-enoyl-CoA + H2O (R04749, EC 4.2.1.17). Catalysed by 3-hydroxyacyl-CoA dehydrogenase / enoyl-CoA hydratase / 3-hydroxybutyryl-CoA epimerase: XSP_001352.
23) (S)-Hydroxyhexanoyl-CoA <=> 3-Oxohexanoyl-CoA. (S)-Hydroxyhexanoyl-CoA + NAD+ <=> 3-Oxohexanoyl-CoA + NADH + H+ (R04748, EC 1.1.1.35). Catalysed by 3-hydroxyacyl-CoA dehydrogenase / enoyl-CoA hydratase / 3-hydroxybutyryl-CoA epimerase: XSP_001352.
24) 3-Oxohexanoyl-CoA <=> Butanoyl-CoA + Acetyl-CoA. Acetyl-CoA + Butanoyl-CoA <=> CoA + 3-Oxohexanoyl-CoA (R01177, EC 2.3.1.9). Catalysed by acetyl-CoA C-acetyltransferase: XSP_000220.
25) Butanoyl-CoA => Crotonoyl-CoA. Reaction R01175.
26) Crotonoyl-CoA <=> (S)-3-Hydroxybutanoyl-CoA. (S)-3-Hydroxybutanoyl-CoA <=> Crotonoyl-CoA + H2O (R03026, EC 4.2.1.17). Catalysed by 3-hydroxyacyl-CoA dehydrogenase / enoyl-CoA hydratase / 3-hydroxybutyryl-CoA epimerase: XSP_001352.
27) (S)-3-Hydroxybutanoyl-CoA <=> Acetoacetyl-CoA. (S)-3-Hydroxybutanoyl-CoA + NAD+ <=> Acetoacetyl-CoA + NADH + H+ (R01975, EC 1.1.1.35). Catalysed by 3-hydroxyacyl-CoA dehydrogenase / enoyl-CoA hydratase / 3-hydroxybutyryl-CoA epimerase: XSP_001352.
28) Acetoacetyl-CoA <=> Acetyl-CoA. 2 Acetyl-CoA <=> CoA + Acetoacetyl-CoA (R00238, EC 2.3.1.9). Catalysed by acetyl-CoA C-acetyltransferase: XSP_000220.

[Further reactions]
* (S)-3-Hydroxybutanoyl-CoA <=> (R)-3-Hydroxybutanoyl-CoA (R03276, EC 5.1.2.3). Catalysed by 3-hydroxyacyl-CoA dehydrogenase / enoyl-CoA hydratase / 3-hydroxybutyryl-CoA epimerase: XSP_001352.
* Primary alcohol <=> Aldehyde. Primary alcohol + NAD+ <=> Aldehyde + NADH + H+ (R00623, EC 1.1.1.1). Catalysed by alcohol dehydrogenase, propanol-preferring: XSP_000480.

[Modules complete in this genome]
* beta-Oxidation (M00087)
